reduced_model_ZeLa_P2_Bio146 (LewisLabUCSD/iCHO3K): ARACHIDONIC ACID METABOLISM
Organism: an organism or community that the file does not name
12 reactions and 15 genes.

1. GapFill-R07034 (HMR_0960)
   2 reduced glutathione + 5-hydroperoxy-6-trans-8,11,14-cis-eicosatetraenoate ⇌ h2o + oxidized glutathione + 5(s)-hete  (cytosol)
   Genes: Gpx2 or Gpx7 or Gpx3 or Gpx6 or Gpx5 or Gpx1 or Gpx8

2. RE3476 (RE3476C)
   NADP+ + 5(s)-hete ⇌ H+ + NADPH + 5-oxo-(6e,8z,11z,14z)-eicosatetraenoic acid  (cytosol)
   Genes: Chcr2 or LOC100752270 or Chcr1

3. Carbonyl Reductase (NADPH) (HMR_0980)
   NADP+ + 5,12-dihydroxy-6,8,10,14-eicosatetraenoic acid ⇌ H+ + NADPH + 5-oxo-(6e,8z,11z,14z)-eicosatetraenoic acid  (cytosol)
   Genes: LOC100771290 or Cbr3

4. RE3526 (RE3526C)
   o2 + 2 5-oxo-(6e,8z,11z,14z)-eicosatetraenoic acid → 2 5-oxo-12(s)-hydroxy-eicosa-6e,8z,10e,14z-tetraenoate  (cytosol)
   Genes: Alox12

5. RE3470 (RE3470C)
   NADP+ + 5,12-dihydroxy-6,8,10,14-eicosatetraenoic acid ⇌ H+ + NADPH + 5-oxo-12(s)-hydroxy-eicosa-6e,8z,10e,14z-tetraenoate  (cytosol)
   Genes: Chcr2 or LOC100752270 or Chcr1

6. Arachidonate:Oxygen 12-Oxidoreductase (HMR_1033)
   o2 + arachidonic acid → 12(S)-HPETE  (endoplasmic reticulum)
   Genes: Alox12

7. Glutathione Peroxidase (HMR_1049)
   12(S)-HPETE ⇌ (5z,9e,14z)-(8xi,11r,12s)-11,12-epoxy-8-hydroxyicosa-5,9,14-trienoate  (endoplasmic reticulum)
   Genes: Gpx7 or Prdx6 or Gpx8 or Gpx4 or Gpx2 or Gpx6 or Gpx3 or Gpx5 or Gpx1

8. Arachidonate:Oxygen 12-Oxidoreductase (HMR_1034)
   o2 + arachidonic acid → 12(S)-HPETE  (peroxisome)
   Genes: Alox12

9. Glutathione Peroxidase (HMR_1048)
   12(S)-HPETE ⇌ (5z,9e,14z)-(8xi,11r,12s)-11,12-epoxy-8-hydroxyicosa-5,9,14-trienoate  (peroxisome)
   Genes: Gpx7 or Prdx6 or Gpx8 or Gpx4 or Gpx2 or Gpx6 or Gpx3 or Gpx5 or Gpx1

10. Arachidonate 12-Lipoxygenase (HMR_1037)
   2 reduced glutathione + 12(S)-HPETE → h2o + oxidized glutathione + 12-hydroxyeicosatetraenoate  (cytosol)
   Genes: Alox12

11. RE3513 (RE3513C)
   o2 + 2 12-hydroxyeicosatetraenoate → 2 5,12-dihydroxy-6,8,10,14-eicosatetraenoic acid  (cytosol)

12. RE3520 (RE3520C)
   12(S)-HPETE ⇌ (5z,9e,14z)-(8xi,11r,12s)-11,12-epoxy-8-hydroxyicosa-5,9,14-trienoate  (cytosol)
   Genes: Gpx4

Genes: Gpx2, Gpx7, Gpx3, Gpx6, Gpx5, Gpx1, Gpx8, LOC100771290, Cbr3, Alox12, Prdx6, Gpx4, Chcr2, LOC100752270, Chcr1